Folate biosynthesis in Secundilactobacillus paracollinoides DSM 15502 = JCM 11969
Subsystem of Lactobacillus paracollinoides DSM 15502 = JCM 11969 (Tjmoutinho/Lactobacillus), a genome-scale metabolic model of Secundilactobacillus paracollinoides DSM 15502 = JCM 11969. It holds 11 reactions and 11 genes.
The model file names no subsystems; reactions are grouped by the subsystem or pathway that their identifiers have in BiGG, VMH, KEGG or MetaCyc, so a group may be only a fragment of its pathway.

1. 2-amino-4-hydroxy-6-(D-erythro-1,2,3-trihydroxypropyl)-7,8-dihydropteridine glycolaldehyde-lyase, EC 4.1.2.25
   Dihydroneopterin ⇌ Glycolaldehyde + 6-hydroxymethyl dihydropterin  (cytosol)
   Genes: 1423785_._3_._peg_._2397

2. ATP:2-amino-4-hydroxy-6-hydroxymethyl-7,8-dihydropteridine 6'-pyrophosphotransferase, EC 2.7.6.3
   ATP + 6-hydroxymethyl dihydropterin ⇌ AMP + H+ + 2-Amino-4-hydroxy-6-hydroxymethyl-7-8-dihydropteridinediphosphate  (cytosol)
   Genes: 1423785_._3_._peg_._2396

3. 2-amino-4-hydroxy-6-hydroxymethyl-7,8-dihydropteridine-diphosphate:4-aminobenzoate 2-amino-4-hydroxydihydropteridine-6-methenyltransferase, EC 2.5.1.15
   ABEE + 2-Amino-4-hydroxy-6-hydroxymethyl-7-8-dihydropteridinediphosphate → PPi + H+ + Dihydropteroate  (cytosol)
   Genes: (1423785_._3_._peg_._2389 or 1423785_._3_._peg_._2391) or 1423785_._3_._peg_._2383

4. 2-amino-4-hydroxy-6-hydroxymethyl-7,8-dihydropteridine:4-aminobenzoate 2-amino-4-hydroxydihydropteridine-6-methenyltransferase, EC 2.5.1.15
   ABEE + 6-hydroxymethyl dihydropterin ⇌ H2O + Dihydropteroate  (cytosol)
   Genes: (1423785_._3_._peg_._2389 or 1423785_._3_._peg_._2391) or 1423785_._3_._peg_._2383

5. 7,8-dihydropteroate:L-glutamate ligase (ADP-forming), EC 6.3.2.12, 6.3.2.17
   ATP + L-Glutamate + Dihydropteroate → ADP + Phosphate + H+ + Dihydrofolate  (cytosol)
   Genes: (1423785_._3_._peg_._2394 or 1423785_._3_._peg_._3003) and (1423785_._3_._peg_._2394 or 1423785_._3_._peg_._3003)

6. chorismate:L-glutamine aminotransferase, EC 2.6.1.85
   L-Glutamine + Chorismate ⇌ L-Glutamate + ADC  (cytosol)
   Genes: 1423785_._3_._peg_._3772

7. Tetrahydrofolate:L-glutamate gamma-ligase (ADP-forming), EC 6.3.2.17
   ATP + L-Glutamate + Tetrahydrofolate → ADP + Phosphate + H+ + THF-L-glutamate  (cytosol)
   Genes: (1423785_._3_._peg_._2394 or 1423785_._3_._peg_._3003) and (1423785_._3_._peg_._2394 or 1423785_._3_._peg_._3003)

8. GTP 8,9-hydrolase, EC 3.5.4.16
   H2O + GTP → Formamidopyrimidine nucleoside triphosphate  (cytosol)
   Genes: 1423785_._3_._peg_._2395 or (1423785_._3_._peg_._4132 or 1423785_._3_._peg_._4133)

9. formamidopyrimidine nucleoside triphosphate amidohydrolase, EC 3.5.4.16
   H2O + Formamidopyrimidine nucleoside triphosphate ⇌ Formate + H+ + 2,5-Diaminopyrimidine nucleoside triphosphate  (cytosol)
   Genes: 1423785_._3_._peg_._2395 or (1423785_._3_._peg_._4132 or 1423785_._3_._peg_._4133)

10. 2,5-Diaminopyrimidine nucleoside triphosphate mutase, EC 3.5.4.16
   2,5-Diaminopyrimidine nucleoside triphosphate ⇌ 2,5-Diamino-6-(5'-triphosphoryl-3',4'-trihydroxy-2'-oxopentyl)- amino-4-oxopyrimidine  (cytosol)
   Genes: 1423785_._3_._peg_._2395 or (1423785_._3_._peg_._4132 or 1423785_._3_._peg_._4133)

11. 2-Amino-4-hydroxy-6-(erythro-1,2,3-trihydroxypropyl) dihydropteridine triphosphate hydrolase, EC 3.5.4.16
   2,5-Diamino-6-(5'-triphosphoryl-3',4'-trihydroxy-2'-oxopentyl)- amino-4-oxopyrimidine → H2O + 7,8-Dihydroneopterin 3'-triphosphate  (cytosol)
   Genes: 1423785_._3_._peg_._2395 or (1423785_._3_._peg_._4132 or 1423785_._3_._peg_._4133)

Genes: 1423785_._3_._peg_._2389, 1423785_._3_._peg_._2391, 1423785_._3_._peg_._2383, 1423785_._3_._peg_._2397, 1423785_._3_._peg_._2395, 1423785_._3_._peg_._4132, 1423785_._3_._peg_._4133, 1423785_._3_._peg_._2396, 1423785_._3_._peg_._3772, 1423785_._3_._peg_._2394, 1423785_._3_._peg_._3003